Pyruvate Metabolism in an organism or community that the file does not name
Subsystem of iSbBS512_1146 (pascalaldo/bigg_models_data), a genome-scale metabolic model of an organism or community that the file does not name. It holds 10 reactions and 21 genes.

reaction | equation | compartment | EC | gene rule | PMID
acetate kinase | Acetate + ATP <=> ADP + Acetyl phosphate | cytosol | 2.7.2.1, 2.7.2.15 | SbBS512_E3242 or SbBS512_E2672 or SbBS512_E2124 | -
phosphotransacetylase | Acetyl-CoA + Phosphate <=> Acetyl phosphate + CoA | cytosol | 2.3.1.8 | SbBS512_E2673 or SbBS512_E2824 | -
acetyl-CoA synthetase | Acetate + ATP + CoA => AMP + Acetyl-CoA + Diphosphate | cytosol | 6.2.1.1 | SbBS512_E4588 | -
acetaldehyde dehydrogenase (acetylating) | Acetaldehyde + CoA + NAD+ <=> H+ + NADH + Acetyl-CoA | cytosol | 1.2.1.10 | SbBS512_E1406 | -
pyruvate synthase | CoA + 2 flavodoxin semi oxidized + Pyruvate <=> CO2 + 2 Flavodoxin reduced + H+ + Acetyl-CoA | cytosol | - | (SbBS512_E0566 and SbBS512_E1615) or (SbBS512_E3315 and SbBS512_E1615) | -
alcohol dehydrogenase (ethanol) | NAD+ + Ethanol <=> Acetaldehyde + H+ + NADH | cytosol | 1.1.1.1, 1.1.1.71 | adhP or SbBS512_E1406 or SbBS512_E0271 | -
D-lactate dehydrogenase | D-Lactate + NAD+ <=> H+ + NADH + Pyruvate | cytosol | 1.1.1.28 | SbBS512_E0839 or SbBS512_E1618 | -
pyruvate formate lyase | CoA + Pyruvate => Formate + Acetyl-CoA | cytosol | 2.3.1.54 | (SbBS512_E2426 and SbBS512_E2425) or (SbBS512_E2426 and SbBS512_E3243) or (SbBS512_E4437 and SbBS512_E4438) or ((SbBS512_E2426 and SbBS512_E2425) and SbBS512_E2957) | -
Pyruvate flavodoxin oxidoreductase | flavodoxin-oxidized + H+ + CoA + Pyruvate => CO2 + flavodoxin-reduced + Acetyl-CoA | cytosol | 1.2.7.-, 1.2.7.1 | (SbBS512_E0566 and SbBS512_E1615) or (SbBS512_E3315 and SbBS512_E1615) | -
oxaloacetate decarboxylase | H+ + Oxaloacetate => CO2 + Pyruvate | cytosol | 1.1.1.38, 1.1.1.40, 4.1.1.3 | SbBS512_E2125 | -